# Carbon metabolism - Methylocaldum gracile subsp. desertum
KEGG pathway mgrd01200
Organism: Methylocaldum gracile subsp. desertum (Prokaryotes > Bacteria > other Gammaproteobacteria > Methylocaldum)
Derived from the reference map by orthology, which does not show that the pathway is active here.
Only part of this genome's gene assignments is listed here.
Class: Pathway map

[Pyruvate oxidation, pyruvate => acetyl-CoA (module M00307, complete in this genome)]
(1) Pyruvate + Thiamin diphosphate => 2-(alpha-Hydroxyethyl)thiamine diphosphate. Reaction R00014.
(2) 2-(alpha-Hydroxyethyl)thiamine diphosphate + Enzyme N6-(lipoyl)lysine => [Dihydrolipoyllysine-residue acetyltransferase] S-acetyldihydrolipoyllysine + Thiamin diphosphate. Reaction R03270.
(3) [Dihydrolipoyllysine-residue acetyltransferase] S-acetyldihydrolipoyllysine => Acetyl-CoA + Enzyme N6-(dihydrolipoyl)lysine. Reaction R02569.
* Alternative to steps 1-3: Pyruvate => Acetyl-CoA. Pyruvate + CoA + NAD+ <=> Acetyl-CoA + CO2 + NADH + H+ (R00209, EC 1.2.1.104). Catalysed by dihydrolipoyl dehydrogenase: lpdA (ACR2R6_12185). Alternatively: 2 Reduced ferredoxin + Acetyl-CoA + CO2 + 2 H+ <=> 2 Oxidized ferredoxin + Pyruvate + CoA (R01196, EC 1.2.7.1). Catalysed by pyruvate-ferredoxin/flavodoxin oxidoreductase: nifJ (ACR2R6_04870). Alternatively: Pyruvate + CoA + Oxidized flavodoxin <=> Acetyl-CoA + CO2 + Reduced flavodoxin (R10866, EC 1.2.8.1). Catalysed by pyruvate-ferredoxin/flavodoxin oxidoreductase: nifJ.
(4) Enzyme N6-(dihydrolipoyl)lysine => Enzyme N6-(lipoyl)lysine. Enzyme N6-(dihydrolipoyl)lysine + NAD+ <=> Enzyme N6-(lipoyl)lysine + NADH + H+ (R07618, EC 1.8.1.4). Catalysed by dihydrolipoyl dehydrogenase: lpdA.

[Formaldehyde assimilation, ribulose monophosphate pathway (module M00345, complete in this genome)]
(1) D-Ribulose 5-phosphate + Formaldehyde <=> D-arabino-Hex-3-ulose 6-phosphate (R05338, EC 4.1.2.43). Catalysed by 3-hexulose-6-phosphate synthase: hxlA (ACR2R6_06685).
(2) D-arabino-Hex-3-ulose 6-phosphate <=> D-Fructose 6-phosphate (R05339, EC 5.3.1.27). Catalysed by 6-phospho-3-hexuloisomerase: hxlB (ACR2R6_06680).
(3) D-Fructose 6-phosphate => D-Fructose 1,6-bisphosphate. Reaction R00756.
(4) D-Fructose 1,6-bisphosphate <=> D-Glyceraldehyde 3-phosphate. Reaction R01068.

[Glycine cleavage system (module M00621, partly present)]
(1) Glycine + Lipoylprotein => [Protein]-S8-aminomethyldihydrolipoyllysine + CO2. Reaction R03425.
(2) [Protein]-S8-aminomethyldihydrolipoyllysine + Tetrahydrofolate <=> Dihydrolipoylprotein + 5,10-Methylenetetrahydrofolate + Ammonia (R04125, EC 2.1.2.10). Catalysed by glycine cleavage system T protein (aminomethyltransferase): gcvT (ACR2R6_16395).
(3) Dihydrolipoylprotein => Lipoylprotein. Dihydrolipoylprotein + NAD+ <=> Lipoylprotein + NADH + H+ (R03815, EC 1.8.1.4). Catalysed by dihydrolipoyl dehydrogenase: lpdA.
(4) From the substrate of step 2: Glycine + Tetrahydrofolate => Ammonia + 5,10-Methylenetetrahydrofolate. Glycine + Tetrahydrofolate + NAD+ <=> 5,10-Methylenetetrahydrofolate + Ammonia + CO2 + NADH + H+ (R01221, EC 1.4.1.27). Catalysed by dihydrolipoyl dehydrogenase: lpdA; glycine cleavage system T protein (aminomethyltransferase): gcvT.

[Entner-Doudoroff pathway, glucose-6P => glyceraldehyde-3P + pyruvate (module M00008, partly present)]
(1) beta-D-Glucose 6-phosphate => D-Glucono-1,5-lactone 6-phosphate. beta-D-Glucose 6-phosphate + NADP+ <=> D-Glucono-1,5-lactone 6-phosphate + NADPH + H+ (R02736, EC 1.1.1.363, 1.1.1.49). Catalysed by glucose-6-phosphate 1-dehydrogenase: zwf (ACR2R6_20275).
(2) D-Glucono-1,5-lactone 6-phosphate => 6-Phospho-D-gluconate. Reaction R02035.
(3) 6-Phospho-D-gluconate => 2-Dehydro-3-deoxy-6-phospho-D-gluconate. 6-Phospho-D-gluconate <=> 2-Dehydro-3-deoxy-6-phospho-D-gluconate + H2O (R02036, EC 4.2.1.12). Catalysed by phosphogluconate dehydratase: edd (ACR2R6_20270).
(4) 2-Dehydro-3-deoxy-6-phospho-D-gluconate <=> D-Glyceraldehyde 3-phosphate + Pyruvate. Reaction R05605.

[Further reactions]
* Acetyl-CoA => Malonyl-CoA. ATP + Acetyl-CoA + HCO3- <=> ADP + Orthophosphate + Malonyl-CoA (R00742, EC 6.4.1.2). Catalysed by acetyl-CoA carboxylase, biotin carboxylase subunit: accC (ACR2R6_01010).
* Succinate <=> Succinyl-CoA. ATP + Succinate + CoA <=> ADP + Orthophosphate + Succinyl-CoA (R00405, EC 6.2.1.5). Catalysed by succinyl-CoA synthetase alpha subunit: sucD (ACR2R6_16575).
* Phosphoenolpyruvate => Pyruvate. ATP + Pyruvate <=> ADP + Phosphoenolpyruvate (R00200, EC 2.7.1.40). Catalysed by pyruvate kinase: pyk (ACR2R6_21170).
* Glyoxylate + L-Glutamate => 2-Oxoglutarate + Glycine. Glycine + 2-Oxoglutarate <=> Glyoxylate + L-Glutamate (R00372, EC 2.6.1.44). Catalysed by alanine-glyoxylate transaminase / serine-glyoxylate transaminase / serine-pyruvate transaminase: ACR2R6_05305.
* Glyoxylate => Glycine. L-Alanine + Glyoxylate <=> Pyruvate + Glycine (R00369, EC 2.6.1.44). Catalysed by alanine-glyoxylate transaminase / serine-glyoxylate transaminase / serine-pyruvate transaminase: ACR2R6_05305.
* L-Serine + Glyoxylate <=> Hydroxypyruvate + Glycine (R00588, EC 2.6.1.45). Catalysed by alanine-glyoxylate transaminase / serine-glyoxylate transaminase / serine-pyruvate transaminase: ACR2R6_05305.
* beta-D-Glucose 6-phosphate => D-Glucono-1,5-lactone 6-phosphate. beta-D-Glucose 6-phosphate + NAD+ <=> D-Glucono-1,5-lactone 6-phosphate + NADH + H+ (R10907, EC 1.1.1.363). Catalysed by glucose-6-phosphate 1-dehydrogenase: zwf.
* Formylmethanofuran => 5-Formyl-5,6,7,8-tetrahydromethanopterin. Formylmethanofuran + 5,6,7,8-Tetrahydromethanopterin <=> Methanofuran + 5-Formyl-5,6,7,8-tetrahydromethanopterin (R03390, EC 2.3.1.101). Catalysed by formylmethanofuran--tetrahydromethanopterin N-formyltransferase: fhcD (ACR2R6_17390).
* 5-Formyl-5,6,7,8-tetrahydromethanopterin <=> 5,10-Methenyltetrahydromethanopterin. 5,10-Methenyltetrahydromethanopterin + H2O <=> 5-Formyl-5,6,7,8-tetrahydromethanopterin + H+ (R03464, EC 3.5.4.27). Catalysed by methenyltetrahydromethanopterin cyclohydrolase: mch (ACR2R6_17300).
* Acetate => Acetyl-CoA. ATP + Acetate + CoA <=> AMP + Diphosphate + Acetyl-CoA (R00235, EC 6.2.1.1). Catalysed by acetyl-CoA synthetase: acs (ACR2R6_03610).
* Citrate <=> Isocitrate (R01324, EC 4.2.1.3). Catalysed by aconitate hydratase 2 / 2-methylisocitrate dehydratase: acnB (ACR2R6_05965).
* (Z)-But-2-ene-1,2,3-tricarboxylate <=> (2S,3R)-3-Hydroxybutane-1,2,3-tricarboxylate. (2S,3R)-3-Hydroxybutane-1,2,3-tricarboxylate <=> (Z)-But-2-ene-1,2,3-tricarboxylate + H2O (R04425, EC 4.2.1.99). Catalysed by aconitate hydratase 2 / 2-methylisocitrate dehydratase: acnB.
* 2-Oxoglutarate => Succinyl-CoA. 2-Oxoglutarate + CoA + NAD+ <=> Succinyl-CoA + CO2 + NADH + H+ (R08549, EC 1.2.1.105). Catalysed by dihydrolipoyl dehydrogenase: lpdA.
* L-Serine => Ammonia + Pyruvate. L-Serine <=> Pyruvate + Ammonia (R00220, EC 4.3.1.19). Catalysed by threonine dehydratase: ilvA (ACR2R6_17020).

[Modules complete in this genome]
* Formaldehyde assimilation, ribulose monophosphate pathway (M00345)
* Citrate cycle, first carbon oxidation, oxaloacetate => 2-oxoglutarate (M00010)
* Pyruvate oxidation, pyruvate => acetyl-CoA (M00307)
